Lactobacillus murinus strain KM-1 (Tjmoutinho/Lactobacillus): Glutathione metabolism
Organism: Ligilactobacillus murinus
4 reactions and 5 genes.
The model file names no subsystems; reactions are grouped by the subsystem or pathway that their identifiers have in BiGG, VMH, KEGG or MetaCyc, so a group may be only a fragment of its pathway.

reaction | equation | compartment | EC | gene rule | PMID
rxn00650_c: L-cysteinylglycine dipeptidase | H2O + Cys-Gly ⇌ Glycine + L-Cysteine | cytosol | 3.4.11.1, 3.4.11.2, 3.4.11.23 | 1622_._16_._peg_._625 or 1622_._16_._peg_._1252 | -
rxn00646_c: L-Glutamate:L-cysteine gamma-ligase (ADP-forming) | ATP + L-Glutamate + L-Cysteine → ADP + Phosphate + H+ + gamma-Glutamylcysteine | cytosol | 6.3.2.2 | 1622_._16_._peg_._1712 or 1622_._16_._peg_._1802 | -
rxn00350_c: glutathione gamma-glutamylaminopeptidase | L-Glutamate + Cys-Gly → H2O + GSH | cytosol | 2.3.2.2, 3.4.19.13 | - | -
rxn06060_c: Thiosulfate:thiol sulfurtransferase | 2 GSH + H2S2O3 ⇌ H+ + Sulfite + Oxidized glutathione + H2S | cytosol | 2.8.1.3 | 1622_._16_._peg_._197 | -

Genes: 1622_._16_._peg_._1712, 1622_._16_._peg_._1802, 1622_._16_._peg_._625, 1622_._16_._peg_._1252, 1622_._16_._peg_._197